One subsystem of Dermacoccus_nishinomiyaensis (opencobra/cobratoolbox), a genome-scale metabolic model of Dermacoccus nishinomiyaensis: 22 reactions and 17 genes.

1. aconitase, EC 4.2.1.3
   Citrate <=> Isocitrate  (cytosol)
   Genes: unknown genes and g.244937.CDS.1608 and unknown gene

2. aconitase (half-reaction B, Isocitrate hydro-lyase), EC 4.2.1.3
   H2O + cis-Aconitate <=> Isocitrate  (cytosol)
   Genes: unknown gene and g.244937.CDS.1608

3. Isocitrate lyase, EC 4.1.3.1
   Isocitrate => glyoxylate + Succinate  (cytosol)
   Genes: g.244937.CDS.1369

4. succinate dehydrogenase, EC 1.3.5.1
   FAD + Succinate <=> FADH2 + Fumarate  (cytosol)
   Genes: g.244937.CDS.1976 and g.244937.CDS.2509 and unknown gene

5. fumarate reductase
   Fumarate + Menaquinol 8 => Menaquinone 8 + Succinate  (cytosol)
   Genes: g.244937.CDS.1976 or (g.244937.CDS.2509 and g.244937.CDS.1976)

6. Malate dehydrogenase (menaquinone 8 as acceptor)
   Menaquinone 8 + (S)-malate(2-) => Oxaloacetate + Menaquinol 8  (cytosol)
   Genes: g.244937.CDS.1601

7. malate dehydrogenase, EC 1.1.1.299, 1.1.1.37
   NAD+ + (S)-malate(2-) <=> H+ + NADH + Oxaloacetate  (cytosol)
   Genes: (g.244937.CDS.1534 or g.244937.CDS.230) or (g.244937.CDS.1534 or g.244937.CDS.230)

8. ITP oxaloacetate carboxy lyase adding ITP phosphoenolpyruvate forming, irreversible
   Oxaloacetate + ITP(3-) => CO2 + Phosphoenolpyruvate + IDP(3-)  (cytosol)
   Genes: g.244937.CDS.1859

9. Oxaloacetate synthase, reversible
   H+ + CoA + Citrate <=> H2O + Acetyl-CoA + Oxaloacetate  (cytosol)
   Genes: g.244937.CDS.566 or g.244937.CDS.1813

10. succinate dehydrogenase (irreversible)
   Ubiquinone-8 + Succinate => Fumarate + Ubiquinol-8  (cytosol)
   Genes: g.244937.CDS.1976 or (g.244937.CDS.2509 and g.244937.CDS.1976)

11. fumarate reductase, EC 1.3.99.1
   Fumarate + 2-Demethylmenaquinol 8 => 2-Demethylmenaquinone 8 + Succinate  (cytosol)
   Genes: g.244937.CDS.1976 or (g.244937.CDS.1976 and g.244937.CDS.2509)

12. succinyl-CoA synthetase (ADP-forming), EC 6.2.1.5
   ATP + CoA + Succinate <=> ADP + phosphate + Succinyl-CoA  (cytosol)
   Genes: g.244937.CDS.2299 and g.244937.CDS.2771

13. succinyl-CoA:enzyme N6-(dihydrolipoyl)lysine S-succinyltransferase, irreversible
   dihydrolipoamide + Succinyl-CoA => CoA + S-Succinyldihydrolipoamide  (cytosol)
   Genes: g.244937.CDS.158

14. 3-Carboxy-1-hydroxypropyl-ThPP:lipoamide
   lipoamide + 3-Carboxy-1-hydroxypropyl-ThPP <=> Thiamine diphosphate + S-Succinyldihydrolipoamide  (cytosol)
   Genes: g.244937.CDS.158

15. 2-oxoglutarate dehydrogenase
   H+ + 2-Oxoglutarate + Thiamine diphosphate => 3-Carboxy-1-hydroxypropyl-ThPP + CO2  (cytosol)
   Genes: g.244937.CDS.158

16. fumarate reductase
   Fumarate + Ubiquinol-8 => Ubiquinone-8 + Succinate  (cytosol)

17. fumarase, EC 4.2.1.2
   H2O + Fumarate <=> (S)-malate(2-)  (cytosol)
   Genes: g.244937.CDS.500 or g.244937.CDS.552

18. (S)-Malate:FAD oxidoreductase, irreversible
   FAD + (S)-malate(2-) => FADH2 + Oxaloacetate  (cytosol)
   Genes: g.244937.CDS.1601

19. Malate dehydrogenase (ubiquinone 8 as acceptor)
   Ubiquinone-8 + (S)-malate(2-) => Oxaloacetate + Ubiquinol-8  (cytosol)
   Genes: g.244937.CDS.1601

20. aconitase (half-reaction A, Citrate hydro-lyase), EC 4.2.1.3
   Citrate <=> H2O + cis-Aconitate  (cytosol)
   Genes: g.244937.CDS.1608 and unknown gene

21. Citrate lyase, EC 4.1.3.6
   Citrate => acetate + Oxaloacetate  (cytosol)
   Genes: g.244937.CDS.2345 or g.244937.CDS.490

22. succinate dehyrdogenase
   FADH2 + Ubiquinone-8 <=> FAD + Ubiquinol-8  (cytosol)
   Genes: g.244937.CDS.2509 and g.244937.CDS.1976

Genes: g.244937.CDS.158, g.244937.CDS.1608, g.244937.CDS.2345, g.244937.CDS.490, g.244937.CDS.1976, g.244937.CDS.2509, g.244937.CDS.500, g.244937.CDS.552, g.244937.CDS.1369, g.244937.CDS.1601, g.244937.CDS.1534, g.244937.CDS.230, g.244937.CDS.1859, g.244937.CDS.566, g.244937.CDS.1813, g.244937.CDS.2299, g.244937.CDS.2771

Subsystem: Citric acid cycle